1234_or_mb1_mdr_rdr_dp_mb2_lib_bz_fix (JorgeAEP/JorgeEspejel_MasterThesis): TCA cycle
Organism: an organism or community that the file does not name
3 reactions and 5 genes.
The model file names no subsystems; reactions are grouped by the subsystem or pathway that their identifiers have in BiGG, VMH, KEGG or MetaCyc, so a group may be only a fragment of its pathway.

1. Pyruvate carboxylase, EC 6.4.1.1
   ATP + Bicarbonate + Pyruvate → ADP + H+ + Oxaloacetate + Phosphate  (cytosol)
   Genes: ECPGAH_01995

2. Pyruvate dehydrogenase (dihydrolipoamide dehydrogenase) reversible, EC 1.8.1.4
   Dihydrolipoamide + Nicotinamide adenine dinucleotide → H+ + Lipoamide + Nicotinamide adenine dinucleotide - reduced  (cytosol)
   Genes: ECPGAH_02137 or ECPGAH_02509 or ECPGAH_04195

3. Oxoglutarate dehydrogenase (lipoamide), EC 1.2.4.2
   2-Oxoglutarate + H+ + Lipoamide ⇌ CO2 + S Succinyldihydrolipoamide  (cytosol)
   Genes: ECPGAH_02132